iCTH728 (maranasgroup/iCTH669): Glutamate metabolism
Organism: an organism or community that the file does not name
4 reactions and 14 genes.
The model file names no subsystems; reactions are grouped by the subsystem or pathway that their identifiers have in BiGG, VMH, KEGG or MetaCyc, so a group may be only a fragment of its pathway.

1. Glutamate synthase (NADPH), EC 1.4.1.13
   2 Oxoglutarate c + L Glutamine c + H plus c + NADPH_c => 2 L Glutamate c + NADP_c  (cytosol)
   Genes: CLO1313_RS10305_CDS_1 or CLO1313_RS10290_CDS_1 or CLO1313_RS09345_CDS_1
   Rhea 15501, 15502, 15503, 15504; KEGG R00114; MetaNetX MNXR31609

2. Glutamate dehydrogenase (NADP), EC 1.4.1.3, 1.4.1.4
   L Glutamate c + H2O_c + NADP_c <=> 2 Oxoglutarate c + H plus c + NADPH_c + NH3_c  (cytosol)
   Genes: CLO1313_RS09335_CDS_1 or CLO1313_RS07420_CDS_1 or CLO1313_RS08370_CDS_1 or CLO1313_RS09345_CDS_1
   Rhea 15133, 15134, 15135, 15136; KEGG R00248; MetaNetX MNXR32818

3. Glutamine synthetase, EC 6.3.1.2
   ATP_c + L Glutamate c + NH3_c => ADP_c + L Glutamine c + H plus c + Phosphate_c  (cytosol)
   Genes: CLO1313_RS06875_CDS_1 or CLO1313_RS11700_CDS_1 or CLO1313_RS10315_CDS_1 or CLO1313_RS10285_CDS_1
   Rhea 16169, 16170, 16171, 16172; KEGG R00253; MetaNetX MNXR32767

4. Glutamyl-tRNA(Gln) amidotransferase, EC 6.3.5.7
   ATP_c + L Glutamine c + glutrnagln_c + H2O_c => ADP_c + Gln tRNAGln c + L Glutamate c + H plus c + Phosphate_c  (cytosol)
   Genes: CLO1313_RS06015_CDS_1 or CLO1313_RS11710_CDS_1 or CLO1313_RS06020_CDS_1 or CLO1313_RS11705_CDS_1
   Rhea 17521, 17522, 17523, 17524; KEGG R03905; MetaNetX MNXR59559